iPSC_DA (opencobra/cobratoolbox): Transport, extracellular (part 7 of 8)
Organism: Homo sapiens
1398 reactions and 259 genes.

1062. Assumed Passive Diffusion into Extracellular Space
   Selenomethionine [extracellular space] <-> Selenomethionine [cytosol]

1063. Transport (ATP-Dependent) into Extracellular Space
   H2O [cytosol] + ATP [cytosol] + 18R-Hydroxy-5Z,8Z,11Z,14Z,16E-Eicosapentaenoic Acid [cytosol] -> H+ [cytosol] + ADP [cytosol] + Orthophosphate [cytosol] + 18R-Hydroxy-5Z,8Z,11Z,14Z,16E-Eicosapentaenoic Acid [extracellular space]
   Genes: ABCC4 or ABCC1

1064. Transport (ATP-Dependent) into Extracellular Space
   H2O [cytosol] + ATP [cytosol] + (+-)-5-Hydroxy-6E,8Z,11Z,14Z,17Z-Eicosapentaenoic Acid [cytosol] -> H+ [cytosol] + ADP [cytosol] + Orthophosphate [cytosol] + (+-)-5-Hydroxy-6E,8Z,11Z,14Z,17Z-Eicosapentaenoic Acid [extracellular space]
   Genes: ABCC4 or ABCC1

1065. Transport (ATP-Dependent) into Extracellular Space
   H2O [cytosol] + ATP [cytosol] + 5,15-Dihydroxyeicosatetraenoic Acid [cytosol] -> H+ [cytosol] + ADP [cytosol] + Orthophosphate [cytosol] + 5,15-Dihydroxyeicosatetraenoic Acid [extracellular space]
   Genes: ABCC4 or ABCC1

1066. Transport (ATP-Dependent) into Extracellular Space
   H2O [cytosol] + ATP [cytosol] + 15-Deoxy-Prostaglandin J2 [cytosol] -> H+ [cytosol] + ADP [cytosol] + Orthophosphate [cytosol] + 15-Deoxy-Prostaglandin J2 [extracellular space]
   Genes: ABCC4 or ABCC1

1067. Transport (ATP-Dependent) into Extracellular Space
   H2O [cytosol] + ATP [cytosol] + 11-Dehydrothromboxane B2 [cytosol] -> H+ [cytosol] + ADP [cytosol] + Orthophosphate [cytosol] + 11-Dehydrothromboxane B2 [extracellular space]
   Genes: ABCC4 or ABCC1

1068. Transport by Ent1/Ent2 into Extracellular Space
   Quinonoid Dihydrobiopterin [extracellular space] <-> Quinonoid Dihydrobiopterin [cytosol]
   Genes: SLC29A2 or SLC29A1

1069. Export Mediated by ATP Binding Cassette (ABC) Transporters
   H2O [cytosol] + ATP [cytosol] + Sphingosine 1-Phosphate [cytosol] -> H+ [cytosol] + ADP [cytosol] + Orthophosphate [cytosol] + Sphingosine 1-Phosphate [extracellular space]
   Genes: ABCC1 or ABCA1

1070. Facilitated Diffusion Through Uniport Octs Transporters into Extracellular Space
   Trimethylenediaminium [cytosol] <-> Trimethylenediaminium [extracellular space]
   Genes: SLC22A1 or SLC22A2 or SLC22A3

1071. Uptake via Octn2 Transporter into Extracellular Space
   Sodium [extracellular space] + Trans-Hexadec-2-Enoyl Carnitine [extracellular space] -> Sodium [cytosol] + Trans-Hexadec-2-Enoyl Carnitine [cytosol]
   Genes: SLC22A5 or SLC1A5

1072. (3, 4-Dihydroxyphenyl)Acetate (Dopac) Transport, Cytosol
   (3,4-Dihydroxyphenyl)Acetate [cytosol] <-> (3,4-Dihydroxyphenyl)Acetate [extracellular space]
   Genes: SLC22A8 or SLC22A6

1073. 3, 4-Dihydroxymandelate Transport, Cytosol
   3,4-Dihydroxymandelate [cytosol] <-> 3,4-Dihydroxymandelate [extracellular space]
   Genes: SLC22A8 or SLC22A6

1074. Assumed Passive Diffusion into Extracellular Space
   Porphobilinogen [cytosol] <-> Porphobilinogen [extracellular space]

1075. Assumed Passive Diffusion into Extracellular Space
   D-Gluconate [cytosol] <-> D-Gluconate [extracellular space]

1076. Passive Diffusion into Extracellular Space
   Sphingosine [cytosol] <-> Sphingosine [extracellular space]

1077. Passive Diffusion into Extracellular Space
   Sphinganine [extracellular space] <-> Sphinganine [cytosol]

1078. Transport (ATP-Dependent) into Extracellular Space
   H2O [cytosol] + ATP [cytosol] + Pristanic Acid [cytosol] -> H+ [cytosol] + ADP [cytosol] + Orthophosphate [cytosol] + Pristanic Acid [extracellular space]

1079. Transport (ATP-Dependent) into Extracellular Space
   H2O [cytosol] + ATP [cytosol] + 12,13-Hydroxyoctadec-9(Z)-Enoate [cytosol] -> H+ [cytosol] + ADP [cytosol] + Orthophosphate [cytosol] + 12,13-Hydroxyoctadec-9(Z)-Enoate [extracellular space]

1080. Transport of Lanosterol
   Lanosterol [cytosol] -> Lanosterol [extracellular space]

1081. Transport to Extracellular Space
   D-Fructose 1,6-Bisphosphate [cytosol] <-> D-Fructose 1,6-Bisphosphate [extracellular space]

1082. Transport of Apo B, Extracellular
   ApoB100 [extracellular space] -> ApoB100 [cytosol]

1083. Transport of Apo E, Extracellular
   ApoE [extracellular space] -> ApoE [cytosol]

1084. Transport of Apoa, Extracellular
   Apoa1 [extracellular space] -> Apoa1 [cytosol]

1085. Dopamine 4-0-Sulfate Transport (Diffusion)
   Dopamine 4-O-Sulphate [cytosol] -> Dopamine 4-O-Sulphate [extracellular space]

1086. Dopamine 4-O-Glucuronide Transport
   H2O [cytosol] + ATP [cytosol] + Dopamine-4-O-Glucuronide [cytosol] -> H+ [cytosol] + ADP [cytosol] + Orthophosphate [cytosol] + Dopamine-4-O-Glucuronide [extracellular space]
   Genes: ABCC1

1087. Dopamine 3-O-Glucuronide Transport
   H2O [cytosol] + ATP [cytosol] + Dopamine-3-O-Glucuronide [cytosol] -> H+ [cytosol] + ADP [cytosol] + Orthophosphate [cytosol] + Dopamine-3-O-Glucuronide [extracellular space]
   Genes: ABCC1

1088. Transport of 5-S-Glutathionyl-L-Dopa
   H2O [cytosol] + ATP [cytosol] + 5-S-Glutathionyl-L-Dopa [cytosol] -> H+ [cytosol] + ADP [cytosol] + Orthophosphate [cytosol] + 5-S-Glutathionyl-L-Dopa [extracellular space]
   Genes: (RALBP1) or (ABCC1)

1089. Transport of 5-S-Cysteinyldopa
   5-S-Cysteinyldopa [cytosol] <-> 5-S-Cysteinyldopa [extracellular space]

1090. Transport of 4-S-Glutathionyl-5, 6-Dihydroxyindoline
   H2O [cytosol] + ATP [cytosol] + 4-S-Glutathionyl-5,6-Dihydroxyindoline [cytosol] -> H+ [cytosol] + ADP [cytosol] + Orthophosphate [cytosol] + 4-S-Glutathionyl-5,6-Dihydroxyindoline [extracellular space]

1091. Transport of 5-S-Cysteinyldopamine
   5-S-Cysteinyldopamine [cytosol] <-> 5-S-Cysteinyldopamine [extracellular space]

1092. Transport of 5-S-Glutathionyl-Dopamine
   H2O [cytosol] + ATP [cytosol] + 5-S-Glutathionyl-Dopamine [cytosol] -> H+ [cytosol] + ADP [cytosol] + Orthophosphate [cytosol] + 5-S-Glutathionyl-Dopamine [extracellular space]
   Genes: (RALBP1) or (ABCC1)

1093. Transport of 6, 7-Dihydroxy-1, 2, 3, 4-Tetrahydroisoquinoline
   6,7-Dihydroxy-1,2,3,4-Tetrahydroisoquinoline [cytosol] <-> 6,7-Dihydroxy-1,2,3,4-Tetrahydroisoquinoline [extracellular space]

1094. Transport of 6, 7-Dihydroxy-1, 2, 3, 4-Tetrahydroisoquinoline
   1,2-Dehydrosalsolinol [cytosol] <-> 1,2-Dehydrosalsolinol [extracellular space]

1095. Ganglioside Ga1 (Asialo Gm1) Endocytosis
   Gibberellin A1 [extracellular space] -> Gibberellin A1 [lysosome]

1096. Transport of 3, 4-Dihydroxyphenylethanol via Passive Diffusion
   3,4-Dihydroxyphenylethanol [extracellular space] <-> 3,4-Dihydroxyphenylethanol [cytosol]

1097. HMR_0004
   Monoacylglycerol-Chylomicron-Pool [extracellular space] -> Monoacylglycerol-Chylomicron-Pool [cytosol]

1098. Lipoprotein Lipase
   VLDL (Very Low-Density Lipoprotein) -> 10385 Triglyceride + VLDL-Remnant (Very Low-Density Lipoprotein)  (extracellular space)
   Genes: MGLL or ABHD12 or SDC1 or HSPG2 or ABHD6 or LPL or GPIHBP1

1099. HMR_5241
   VLDL-Remnant (Very Low-Density Lipoprotein) [extracellular space] -> VLDL-Remnant (Very Low-Density Lipoprotein) [lysosome]
   Genes: LDLR

1100. Lipoprotein Lipase
   H2O + Triglyceride -> 1,2-Diacylglycerol-VLDL-Pool + Fatty-Acid-VLDL-Pool  (extracellular space)
   Genes: LPL

1101. Lipoprotein Lipase
   H2O + 1,2-Diacylglycerol-VLDL-Pool -> Fatty-Acid-VLDL-Pool + 1-Acylglycerol-VLDL-Pool  (extracellular space)
   Genes: LPL

1102. HMR_0009
   1-Acylglycerol-VLDL-Pool [extracellular space] -> 1-Acylglycerol-VLDL-Pool [cytosol]

1103. HMR 0019
   Cholesterol Ester [extracellular space] -> Cholesterol Ester [lysosome]
   Genes: SCARB1

1104. HMR 0164
   Valeric Acid [extracellular space] <-> Valeric Acid [cytosol]
   Genes: SLC27A6 or FABP3 or SLC27A1 or CD36 or SLC27A3 or FABP2 or FABP1 or FABP7 or FABP5 or SLC27A4 or FABP6 or FABP4 or FABP12 or FABP9

1105. HMR 0167
   Hexanoic Acid [extracellular space] <-> Hexanoic Acid [cytosol]
   Genes: SLC27A6 or FABP3 or SLC27A1 or CD36 or SLC27A3 or FABP2 or FABP1 or FABP7 or FABP5 or SLC27A4 or FABP6 or FABP4 or FABP12 or FABP9

1106. HMR 0170
   Heptylic Acid [extracellular space] <-> Heptylic Acid [cytosol]
   Genes: SLC27A6 or FABP3 or SLC27A1 or CD36 or SLC27A3 or FABP2 or FABP1 or FABP7 or FABP5 or SLC27A4 or FABP6 or FABP4 or FABP12 or FABP9

1107. HMR 0176
   Nonanoic Acid [extracellular space] <-> Nonanoic Acid [cytosol]
   Genes: SLC27A6 or FABP3 or SLC27A1 or CD36 or SLC27A3 or FABP2 or FABP1 or FABP7 or FABP5 or SLC27A4 or FABP6 or FABP4 or FABP12 or FABP9

1108. HMR 0183
   Undecylic Acid [extracellular space] <-> Undecylic Acid [cytosol]
   Genes: SLC27A6 or FABP3 or SLC27A1 or CD36 or SLC27A3 or FABP2 or FABP1 or FABP7 or FABP5 or SLC27A4 or FABP6 or FABP4 or FABP12 or FABP9

1109. HMR 0253
   H2O [cytosol] + ATP [cytosol] + Octadecanoate (N-C18:0) [cytosol] -> H+ [cytosol] + ADP [cytosol] + Orthophosphate [cytosol] + Octadecanoate (N-C18:0) [extracellular space]
   Genes: ABCA1

1110. HMR 0287
   H2O [cytosol] + ATP [cytosol] + Arachidic Acid [cytosol] -> H+ [cytosol] + ADP [cytosol] + Orthophosphate [cytosol] + Arachidic Acid [extracellular space]
   Genes: ABCA1

1111. HMR 0317
   H2O [cytosol] + ATP [cytosol] + Docosanoic Acid [cytosol] -> H+ [cytosol] + ADP [cytosol] + Orthophosphate [cytosol] + Docosanoic Acid [extracellular space]
   Genes: ABCA1

1112. HMR 0321
   H2O [cytosol] + ATP [cytosol] + 13-Docosenoate [cytosol] -> H+ [cytosol] + ADP [cytosol] + Orthophosphate [cytosol] + 13-Docosenoate [extracellular space]
   Genes: ABCA1

1113. HMR 0363
   H2O [cytosol] + ATP [cytosol] + Timnodonic Acid C20:5, N-3 [cytosol] -> H+ [cytosol] + ADP [cytosol] + Orthophosphate [cytosol] + Timnodonic Acid C20:5, N-3 [extracellular space]
   Genes: ABCA1

1114. HMR_0379
   H2O [cytosol] + ATP [cytosol] + Cervonic Acid, C22:6 N-3 [cytosol] -> H+ [cytosol] + ADP [cytosol] + Orthophosphate [cytosol] + Cervonic Acid, C22:6 N-3 [extracellular space]
   Genes: ABCA1

1115. HMR 0415
   H2O [cytosol] + ATP [cytosol] + Adrenic Acid [cytosol] -> H+ [cytosol] + ADP [cytosol] + Orthophosphate [cytosol] + Adrenic Acid [extracellular space]
   Genes: ABCA1

1116. HMR_0470
   H2O [cytosol] + ATP [cytosol] + Bile-Pc-Pool [cytosol] -> H+ [cytosol] + ADP [cytosol] + Orthophosphate [cytosol] + Bile-Pc-Pool [extracellular space]
   Genes: ABCB4

1117. HMR 0770
   D-Glucosyl-N-Acylsphingosine [cytosol] <-> D-Glucosyl-N-Acylsphingosine [extracellular space]
   Genes: GLTP

1118. HMR 1897
   H2O [endoplasmic reticulum] + ATP [endoplasmic reticulum] + Mono(Glucosyluronic Acid)Bilirubin [endoplasmic reticulum] -> ADP [endoplasmic reticulum] + Mono(Glucosyluronic Acid)Bilirubin [extracellular space] + H+ [endoplasmic reticulum] + Orthophosphate [endoplasmic reticulum]
   Genes: ABCC2 or ABCC1

1119. HMR_5236
   HDL (High-Density Lipoprotein) [endoplasmic reticulum] -> HDL (High-Density Lipoprotein) [extracellular space]

1120. HMR_5246
   Chylomicron-Remnant [extracellular space] -> Chylomicron-Remnant [lysosome]
   Genes: LDLR

1121. HMR_5996
   3 Sodium [extracellular space] + Citrate [extracellular space] -> 3 Sodium [cytosol] + Citrate [cytosol]
   Genes: SLC7A6 or SLC13A3

1122. HMR 7900
   Deoxyinosine-5?-Triphosphate [cytosol] <-> Deoxyinosine-5?-Triphosphate [extracellular space]

1123. HMR 8023
   Peptidyl-L-Lysine [cytosol] <-> Peptidyl-L-Lysine [extracellular space]

1124. HMR 8374
   Chitin [cytosol] <-> Chitin [extracellular space]

1125. HMR 9176
   Estriol [cytosol] <-> Estriol [extracellular space]

1126. HMR 9184
   Adenosine-5'-Diphosphate-D-Mannose [cytosol] <-> Adenosine-5'-Diphosphate-D-Mannose [extracellular space]

1127. HMR 9187
   D-Glucose 1,6-Bisphosphate [cytosol] <-> D-Glucose 1,6-Bisphosphate [extracellular space]

1128. HMR 9191
   D-Serine [extracellular space] -> D-Serine [cytosol]
   Genes: SLC7A10 or SLC3A2

1129. HMR_9590
   2 H+ [extracellular space] + Sulfate [extracellular space] -> 2 H+ [cytosol] + Sulfate [cytosol]
   Genes: SLC26A1 or SLC26A2

1130. HMR 9608
   2 Sodium [extracellular space] + Lipoate [extracellular space] -> 2 Sodium [cytosol] + Lipoate [cytosol]
   Genes: SLC5A6

1131. HMR 9609
   2 Sodium [extracellular space] + Biotin [extracellular space] -> 2 Sodium [cytosol] + Biotin [cytosol]
   Genes: SLC5A6

1132. HMR 9644
   (Gal)4 (Glc)1 (GlcNAc)3 (LFuc)2 (Cer)1 [cytosol] <-> (Gal)4 (Glc)1 (GlcNAc)3 (LFuc)2 (Cer)1 [extracellular space]

1133. HMR_9728
   Glycogen [cytosol] <-> Glycogen [extracellular space]

1134. 25-Hydroxyvitamin D3 Transport from Cytoplasm
   Calcidiol [cytosol] -> Calcidiol [extracellular space]

1135. Vitamin D Transport by Magalin And Cubulin
   Calcidiol [extracellular space] -> Calcidiol [cytosol]
   Genes: (GC) and (LRP2) and (CUBN)

1136. 5-Methyltetrahydrofolate Transport via Anion Exchange
   H2O [cytosol] + 5-Methyltetrahydrofolate [extracellular space] <-> H2O [extracellular space] + 5-Methyltetrahydrofolate [cytosol]
   Genes: (SLC19A1) or (SLC19A1)

1137. Transport of Thf, Extracellular
   5-Methyltetrahydrofolate [cytosol] -> 5-Methyltetrahydrofolate [extracellular space]

1138. Adrenaline Secretion via Secretory Vesicle (ATP Driven)
   H2O [cytosol] + ATP [cytosol] + Adrenaline [cytosol] -> H+ [cytosol] + ADP [cytosol] + Orthophosphate [cytosol] + Adrenaline [extracellular space]
   Genes: (SLC18A1) or (SLC18A2)

1139. Adrenaline (Epinephrine) Transport, Uniport
   Adrenaline [extracellular space] <-> Adrenaline [cytosol]

1140. Fatty Acid Transport via Diffusion
   Arachidonate [extracellular space] <-> Arachidonate [cytosol]
   Genes: SLC27A5

1141. Fatty Acid Electroneutral Transport
   Sodium [cytosol] + Arachidonate [cytosol] <-> Sodium [extracellular space] + Arachidonate [extracellular space]
   Genes: SLC27A5

1142. Arachidonate (N-C18:1) Transport by FATP
   ATP [cytosol] + CoA [cytosol] + Arachidonate [extracellular space] -> AMP [cytosol] + Diphosphate [cytosol] + Arachidonoyl Coenzyme A [cytosol]
   Genes: SLC27A1 or SLC27A4

1143. ATP-Binding Cassette (ABC) Tcdb:3.A.1.211.1
   H2O [cytosol] + ATP [cytosol] + Arachidonate [cytosol] -> H+ [cytosol] + ADP [cytosol] + Orthophosphate [cytosol] + Arachidonate [extracellular space]
   Genes: ABCA1

1144. Fatty Acid Transport via Diffusion
   Docosapentaenoic Acid [extracellular space] <-> Docosapentaenoic Acid [cytosol]

1145. HMR 0367
   H2O [cytosol] + ATP [cytosol] + Docosapentaenoic Acid [cytosol] -> H+ [cytosol] + ADP [cytosol] + Orthophosphate [cytosol] + Docosapentaenoic Acid [extracellular space]
   Genes: ABCA1

1146. Creatine Transport (Sodium Symport) (2:1)
   2 Sodium [extracellular space] + Creatine [extracellular space] <-> 2 Sodium [cytosol] + Creatine [cytosol]
   Genes: (SLC6A8) or (SLC6A10P)

1147. Neurotransmitter:Sodium Symporter (Nss) Tcdb:2.A.22.3.4
   Creatine [cytosol] <-> Creatine [extracellular space]
   Genes: SLC6A8

1148. Fatty Acid Transport via Diffusion
   (4Z,7Z,10Z,13Z,16Z)-Docosa-4,7,10,13,16-Pentaenoic Acid [extracellular space] <-> (4Z,7Z,10Z,13Z,16Z)-Docosa-4,7,10,13,16-Pentaenoic Acid [cytosol]

1149. HMR 0427
   H2O [cytosol] + ATP [cytosol] + (4Z,7Z,10Z,13Z,16Z)-Docosa-4,7,10,13,16-Pentaenoic Acid [cytosol] -> H+ [cytosol] + ADP [cytosol] + Orthophosphate [cytosol] + (4Z,7Z,10Z,13Z,16Z)-Docosa-4,7,10,13,16-Pentaenoic Acid [extracellular space]
   Genes: ABCA1

1150. Fatty Acid Transport via Diffusion
   Dihomo-Gamma-Linolenate [extracellular space] <-> Dihomo-Gamma-Linolenate [cytosol]
   Genes: SLC27A5

1151. ATP-Binding Cassette (ABC) Tcdb:3.A.1.211.1
   H2O [cytosol] + ATP [cytosol] + Dihomo-Gamma-Linolenate [cytosol] -> H+ [cytosol] + ADP [cytosol] + Orthophosphate [cytosol] + Dihomo-Gamma-Linolenate [extracellular space]
   Genes: ABCA1

1152. Transport of Omega-3-Arachidonic Acid (Diffusion)
   Omega-3-Arachidonic Acid [extracellular space] <-> Omega-3-Arachidonic Acid [cytosol]

1153. HMR 0359
   H2O [cytosol] + ATP [cytosol] + Omega-3-Arachidonic Acid [cytosol] -> H+ [cytosol] + ADP [cytosol] + Orthophosphate [cytosol] + Omega-3-Arachidonic Acid [extracellular space]
   Genes: ABCA1

1154. Fatty Acid Transport via Diffusion
   (9E)-Octadecenoic Acid [extracellular space] <-> (9E)-Octadecenoic Acid [cytosol]
   Genes: SLC27A2

1155. ATP-Binding Cassette (ABC) Tcdb:3.A.1.211.1
   H2O [cytosol] + ATP [cytosol] + (9E)-Octadecenoic Acid [cytosol] -> H+ [cytosol] + ADP [cytosol] + Orthophosphate [cytosol] + (9E)-Octadecenoic Acid [extracellular space]
   Genes: ABCA1

1156. Fatty Acid Electroneutral Transport
   Sodium [cytosol] + Lignocerate [cytosol] <-> Sodium [extracellular space] + Lignocerate [extracellular space]
   Genes: (SLC27A5) or (SLC27A2)

1157. Fatty Acid Transport via Diffusion
   Lignocerate [extracellular space] <-> Lignocerate [cytosol]
   Genes: SLC27A2

1158. ATP-Binding Cassette (ABC) Tcdb:3.A.1.211.1
   H2O [cytosol] + ATP [cytosol] + Lignocerate [cytosol] -> H+ [cytosol] + ADP [cytosol] + Orthophosphate [cytosol] + Lignocerate [extracellular space]
   Genes: ABCA1

1159. Lignocerate Transport by FATP
   ATP [cytosol] + CoA [cytosol] + Lignocerate [extracellular space] -> AMP [cytosol] + Diphosphate [cytosol] + Tetracosanoyl Coenzyme A [cytosol]
   Genes: SLC27A1 or SLC27A2

1160. Fatty Acid Electroneutral Transport
   Sodium [cytosol] + Nervonic Acid [cytosol] <-> Sodium [extracellular space] + Nervonic Acid [extracellular space]
   Genes: (SLC27A5) or (SLC27A2)

1161. Transport of 15-Tetracosenoate, Diffusion
   H2O [cytosol] + ATP [cytosol] + Nervonic Acid [extracellular space] -> H+ [cytosol] + ADP [cytosol] + Orthophosphate [cytosol] + Nervonic Acid [cytosol]
   Genes: (SLC27A1) or (SLC27A2) or (SLC27A3) or (SLC27A4) or (SLC27A5) or (SLC27A6)

1162. Fatty Acid Transport via Diffusion
   Cerotic Acid [extracellular space] <-> Cerotic Acid [cytosol]

1163. HMR 0343
   H2O [cytosol] + ATP [cytosol] + Cerotic Acid [cytosol] -> H+ [cytosol] + ADP [cytosol] + Orthophosphate [cytosol] + Cerotic Acid [extracellular space]
   Genes: ABCA1

1164. Fatty Acid Transport via Diffusion
   Margaric Acid [extracellular space] <-> Margaric Acid [cytosol]

1165. HMR 0239
   H2O [cytosol] + ATP [cytosol] + Margaric Acid [cytosol] -> H+ [cytosol] + ADP [cytosol] + Orthophosphate [cytosol] + Margaric Acid [extracellular space]
   Genes: ABCA1

1166. Fatty Acid Transport via Diffusion
   Linoelaidic Acid (All Trans C18:2) [extracellular space] <-> Linoelaidic Acid (All Trans C18:2) [cytosol]

1167. HMR 0277
   H2O [cytosol] + ATP [cytosol] + Linoelaidic Acid (All Trans C18:2) [cytosol] -> H+ [cytosol] + ADP [cytosol] + Orthophosphate [cytosol] + Linoelaidic Acid (All Trans C18:2) [extracellular space]
   Genes: ABCA1

1168. Fatty Acid Transport via Diffusion
   Alpha-Linolenate [extracellular space] <-> Alpha-Linolenate [cytosol]
   Genes: SLC27A5

1169. ATP-Binding Cassette (ABC) Tcdb:3.A.1.211.1
   H2O [cytosol] + ATP [cytosol] + Alpha-Linolenate [cytosol] -> H+ [cytosol] + ADP [cytosol] + Orthophosphate [cytosol] + Alpha-Linolenate [extracellular space]
   Genes: ABCA1

1170. Fatty Acid Transport via Diffusion
   Gamma-Linolenate [extracellular space] <-> Gamma-Linolenate [cytosol]
   Genes: SLC27A5

1171. ATP-Binding Cassette (ABC) Tcdb:3.A.1.211.1
   H2O [cytosol] + ATP [cytosol] + Gamma-Linolenate [cytosol] -> H+ [cytosol] + ADP [cytosol] + Orthophosphate [cytosol] + Gamma-Linolenate [extracellular space]
   Genes: ABCA1

1172. Phosphatidylglycerol Transport
   Phosphatidylglycerol [extracellular space] <-> Phosphatidylglycerol [cytosol]

1173. Phosphatidylglycerol Transport by ABCa3
   H2O [cytosol] + ATP [cytosol] + Phosphatidylglycerol [cytosol] -> H+ [cytosol] + ADP [cytosol] + Orthophosphate [cytosol] + Phosphatidylglycerol [extracellular space]
   Genes: ABCA3

1174. D-Proline Reversible Transport via Proton Symport
   H+ [extracellular space] + D-Proline [extracellular space] <-> H+ [cytosol] + D-Proline [cytosol]
   Genes: SLC36A1

1175. D-Proline Transport, Extracellular
   D-Proline [cytosol] <-> D-Proline [extracellular space]

1176. Phosphatidylserine Flippase
   H2O [cytosol] + ATP [cytosol] + Phosphatidylserine [extracellular space] -> H+ [cytosol] + ADP [cytosol] + Orthophosphate [cytosol] + Phosphatidylserine [cytosol]
   Genes: (ATP8A1) or (ATP10A)

1177. Transport of Phosphatidylserine
   Phosphatidylserine [extracellular space] <-> Phosphatidylserine [cytosol]

1178. Phosphatidylserine Transport by ABCa1
   H2O [cytosol] + ATP [cytosol] + Phosphatidylserine [cytosol] -> H+ [cytosol] + ADP [cytosol] + Orthophosphate [cytosol] + Phosphatidylserine [extracellular space]
   Genes: ABCA1

1179. Fatty Acid Transport via Diffusion
   Pentadecanoic Acid [extracellular space] <-> Pentadecanoic Acid [cytosol]

1180. HMR 0215
   H2O [cytosol] + ATP [cytosol] + Pentadecanoic Acid [cytosol] -> H+ [cytosol] + ADP [cytosol] + Orthophosphate [cytosol] + Pentadecanoic Acid [extracellular space]
   Genes: ABCA1

1181. Fatty Acid Transport via Diffusion
   Stearidonic Acid C18:4, N-3 [extracellular space] <-> Stearidonic Acid C18:4, N-3 [cytosol]

1182. ATP-Binding Cassette (ABC) Tcdb:3.A.1.211.1
   H2O [cytosol] + ATP [cytosol] + Stearidonic Acid C18:4, N-3 [cytosol] -> H+ [cytosol] + ADP [cytosol] + Orthophosphate [cytosol] + Stearidonic Acid C18:4, N-3 [extracellular space]
   Genes: ABCA1

1183. Fatty Acid Transport via Diffusion
   6Z,9Z,12Z,15Z,18Z,21Z-Tetracosahexaenoic Acid [extracellular space] <-> 6Z,9Z,12Z,15Z,18Z,21Z-Tetracosahexaenoic Acid [cytosol]

1184. HMR 0375
   H2O [cytosol] + ATP [cytosol] + 6Z,9Z,12Z,15Z,18Z,21Z-Tetracosahexaenoic Acid [cytosol] -> H+ [cytosol] + ADP [cytosol] + Orthophosphate [cytosol] + 6Z,9Z,12Z,15Z,18Z,21Z-Tetracosahexaenoic Acid [extracellular space]
   Genes: ABCA1

1185. Fatty Acid Transport via Diffusion
   9Z,12Z,15Z,18Z,21Z-Tetracosapentaenoic Acid [extracellular space] <-> 9Z,12Z,15Z,18Z,21Z-Tetracosapentaenoic Acid [cytosol]

1186. HMR 0371
   H2O [cytosol] + ATP [cytosol] + 9Z,12Z,15Z,18Z,21Z-Tetracosapentaenoic Acid [cytosol] -> H+ [cytosol] + ADP [cytosol] + Orthophosphate [cytosol] + 9Z,12Z,15Z,18Z,21Z-Tetracosapentaenoic Acid [extracellular space]
   Genes: ABCA1

1187. Fatty Acid Transport via Diffusion
   6Z,9Z,12Z,15Z,18Z-Tetracosapentaenoic Acid [extracellular space] <-> 6Z,9Z,12Z,15Z,18Z-Tetracosapentaenoic Acid [cytosol]

1188. HMR 0423
   H2O [cytosol] + ATP [cytosol] + 6Z,9Z,12Z,15Z,18Z-Tetracosapentaenoic Acid [cytosol] -> H+ [cytosol] + ADP [cytosol] + Orthophosphate [cytosol] + 6Z,9Z,12Z,15Z,18Z-Tetracosapentaenoic Acid [extracellular space]
   Genes: ABCA1

1189. Fatty Acid Transport via Diffusion
   9Z,12Z,15Z,18Z-Tetracosatetraenoic Acid [extracellular space] <-> 9Z,12Z,15Z,18Z-Tetracosatetraenoic Acid [cytosol]

1190. HMR 0419
   H2O [cytosol] + ATP [cytosol] + 9Z,12Z,15Z,18Z-Tetracosatetraenoic Acid [cytosol] -> H+ [cytosol] + ADP [cytosol] + Orthophosphate [cytosol] + 9Z,12Z,15Z,18Z-Tetracosatetraenoic Acid [extracellular space]
   Genes: ABCA1

1191. Thymd Transport
   Thymidine [extracellular space] -> Thymidine [cytosol]
   Genes: (SLC29A2) or (SLC29A1)

1192. Transport of Thymidine
   Thymidine [cytosol] <-> Thymidine [extracellular space]
   Genes: (SLC29A2) or (SLC29A1)

1193. Tetradecanoate (Transport)
   Tetradecanoic Acid [extracellular space] <-> Tetradecanoic Acid [cytosol]
   Genes: SLC27A2

1194. ATP-Binding Cassette (ABC) Tcdb:3.A.1.211.1
   H2O [cytosol] + ATP [cytosol] + Tetradecanoic Acid [cytosol] -> H+ [cytosol] + ADP [cytosol] + Orthophosphate [cytosol] + Tetradecanoic Acid [extracellular space]
   Genes: ABCA1

1195. Fatty Acid Transport via Diffusion
   Vaccenic Acid [extracellular space] <-> Vaccenic Acid [cytosol]

1196. HMR 0261
   H2O [cytosol] + ATP [cytosol] + Vaccenic Acid [cytosol] -> H+ [cytosol] + ADP [cytosol] + Orthophosphate [cytosol] + Vaccenic Acid [extracellular space]
   Genes: ABCA1

1197. Vitamin D3 Release
   Calciol [cytosol] -> Calciol [extracellular space]

1198. Vitamin D3 Uptake
   Calciol [extracellular space] -> Calciol [cytosol]
   Genes: GOT2 or CD36

1199. Zinc (Zn2+)-Iron (Fe2+) Permease (Zip), Tcdb:2.A.55.2.3
   H+ [extracellular space] + Zinc [extracellular space] -> H+ [cytosol] + Zinc [cytosol]
   Genes: SLC11A1

1200. Cation Diffusion Facilitator (Cdf) Tcdb:2.A.4.2.3
   Zinc [cytosol] -> Zinc [extracellular space]
   Genes: SLC30A1

1201. Release of B12 by SIMPle Diffusion
   Adenosylcobalamin [cytosol] -> Adenosylcobalamin [extracellular space]

1202. Transport of Adenosylcobalamin into the Intestine
   Adenosylcobalamin [extracellular space] -> Adenosylcobalamin [cytosol]
   Genes: CBLIF and CUBN and AMN

1203. Efflux of Alpha-Tocopherol into the Lyphatics in Chylomicrons
   H2O [cytosol] + ATP [cytosol] + (+)-Alpha-Tocopherol [cytosol] -> H+ [cytosol] + ADP [cytosol] + Orthophosphate [cytosol] + (+)-Alpha-Tocopherol [extracellular space]
   Genes: ABCA1

1204. Vitamin E Transport by Scarb1
   (+)-Alpha-Tocopherol [extracellular space] -> (+)-Alpha-Tocopherol [cytosol]
   Genes: (SCARB1) and (NPC1L1)

1205. Release of Heme into the Blood
   Protoheme [cytosol] -> Protoheme [extracellular space]
   Genes: (SLC46A1) or (FLVCR1)

1206. Heme Transport
   Protoheme [extracellular space] -> Protoheme [cytosol]
   Genes: SLC46A1 or LRP1

1207. Transport of 6Z,9Z-Octadecadienoylcarnitine
   Sodium [cytosol] + 6Z,9Z-Octadecadienoylcarnitine [cytosol] -> Sodium [extracellular space] + 6Z,9Z-Octadecadienoylcarnitine [extracellular space]
   Genes: SLC22A5

1208. Transport of 6Z,9Z-Octadecadienoylcarnitine
   6Z,9Z-Octadecadienoylcarnitine [extracellular space] <-> 6Z,9Z-Octadecadienoylcarnitine [cytosol]

1209. Transport of L-Oleoylcarnitine
   Sodium [cytosol] + L-Oleoylcarnitine [cytosol] -> Sodium [extracellular space] + L-Oleoylcarnitine [extracellular space]
   Genes: SLC22A5

1210. Transport of L-Oleoylcarnitine
   L-Oleoylcarnitine [extracellular space] <-> L-Oleoylcarnitine [cytosol]

1211. Transport of O-Octadecanoyl-R-Carnitine
   Sodium [cytosol] + O-Octadecanoyl-R-Carnitine [cytosol] -> Sodium [extracellular space] + O-Octadecanoyl-R-Carnitine [extracellular space]
   Genes: SLC22A5

1212. Transport of O-Octadecanoyl-R-Carnitine
   O-Octadecanoyl-R-Carnitine [extracellular space] <-> O-Octadecanoyl-R-Carnitine [cytosol]

1213. Transport of L-Palmitoylcarnitine
   Sodium [cytosol] + L-Palmitoylcarnitine [cytosol] -> Sodium [extracellular space] + L-Palmitoylcarnitine [extracellular space]
   Genes: SLC22A5

1214. Transport of L-Palmitoylcarnitine
   L-Palmitoylcarnitine [extracellular space] <-> L-Palmitoylcarnitine [cytosol]

1215. Transport of Palmitoleoyl-Carnitine
   Sodium [cytosol] + Palmitoleoyl-Carnitine [cytosol] -> Sodium [extracellular space] + Palmitoleoyl-Carnitine [extracellular space]
   Genes: SLC22A5

1216. Transport of Palmitoleoyl-Carnitine
   Palmitoleoyl-Carnitine [extracellular space] <-> Palmitoleoyl-Carnitine [cytosol]

1217. Transport of 11-Cis-Eicosenoate
   H2O [cytosol] + ATP [cytosol] + 11-Cis-Eicosenoate [cytosol] -> H+ [cytosol] + ADP [cytosol] + Orthophosphate [cytosol] + 11-Cis-Eicosenoate [extracellular space]

1218. Transport of 11-Cis-Eicosenoate, Active
   H2O [cytosol] + ATP [cytosol] + 11-Cis-Eicosenoate [extracellular space] -> H+ [cytosol] + ADP [cytosol] + Orthophosphate [cytosol] + 11-Cis-Eicosenoate [cytosol]
   Genes: (SLC27A1) or (SLC27A2) or (SLC27A3) or (SLC27A4) or (SLC27A5) or (SLC27A6)

1219. HMR 0292
   11-Cis-Eicosenoate [extracellular space] -> 11-Cis-Eicosenoate [cytosol]
   Genes: SLC27A6 or FABP3 or SLC27A1 or CD36 or SLC27A3 or FABP2 or FABP1 or FABP7 or FABP5 or SLC27A4 or FABP6 or FABP4 or FABP12 or FABP9

1220. Transport of 15-Hydroxy- (8Z, 11Z, 13E)-Eicosatrienoate, Active Transport
   H2O [cytosol] + ATP [cytosol] + 15-Hydroxy-(8Z,11Z,13E)-Eicosatrienoate [cytosol] -> H+ [cytosol] + ADP [cytosol] + Orthophosphate [cytosol] + 15-Hydroxy-(8Z,11Z,13E)-Eicosatrienoate [extracellular space]

1221. Transport of 15-Hydroxy- (8Z, 11Z, 13E)-Eicosatrienoate, Active
   H2O [cytosol] + ATP [cytosol] + 15-Hydroxy-(8Z,11Z,13E)-Eicosatrienoate [extracellular space] -> H+ [cytosol] + ADP [cytosol] + Orthophosphate [cytosol] + 15-Hydroxy-(8Z,11Z,13E)-Eicosatrienoate [cytosol]
   Genes: (SLC27A1) or (SLC27A2) or (SLC27A3) or (SLC27A4) or (SLC27A5) or (SLC27A6)

1222. 1-Alkyl 2-Acylglycerol 3-Phosphocholine Transport
   H2O [cytosol] + ATP [cytosol] + 1-Alkyl 2-Lysoglycerol 3-Phosphocholine [cytosol] -> H+ [cytosol] + ADP [cytosol] + Orthophosphate [cytosol] + 1-Alkyl 2-Lysoglycerol 3-Phosphocholine [extracellular space]
   Genes: (ABCB4) or (ABCA1) or (ATP8B1) or (ATP8B2) or (ATP10A)

1223. 1-Alkyl 2-Acylglycerol 3-Phosphocholine Transport, Vescicular
   1-Alkyl 2-Lysoglycerol 3-Phosphocholine [extracellular space] -> 1-Alkyl 2-Lysoglycerol 3-Phosphocholine [cytosol]

1224. Transport of 1-Alkyl 2-Acteylglycerol 3-Phosphocholine
   H2O [cytosol] + ATP [cytosol] + 1-Alkyl 2-Acteylglycerol 3-Phosphocholine [cytosol] -> H+ [cytosol] + ADP [cytosol] + Orthophosphate [cytosol] + 1-Alkyl 2-Acteylglycerol 3-Phosphocholine [extracellular space]
   Genes: (ABCB4) or (ABCA1) or (ATP8B1) or (ATP8B2) or (ATP10A)

1225. 1-Alkyl 2-Acteylglycerol 3-Phosphocholine Transport, Vescicular
   1-Alkyl 2-Acteylglycerol 3-Phosphocholine [extracellular space] -> 1-Alkyl 2-Acteylglycerol 3-Phosphocholine [cytosol]

1226. Transport of 1-Docosahexenoylglycerophosphocholine (Delta 4, 7, 10, 13, 16, 19), Sn1-Lpc (22:6)
   H2O [cytosol] + ATP [cytosol] + 1-Docosahexenoylglycerophosphocholine (Delta 4, 7, 10, 13, 16, 19), Sn1-Lpc (22:6) [cytosol] -> H+ [cytosol] + ADP [cytosol] + Orthophosphate [cytosol] + 1-Docosahexenoylglycerophosphocholine (Delta 4, 7, 10, 13, 16, 19), Sn1-Lpc (22:6) [extracellular space]
   Genes: (ABCB4) or (ABCA1) or (ATP8B1) or (ATP8B2) or (ATP10A)

1227. Transport of 1-Docosahexenoylglycerophosphocholine (Delta 4, 7, 10, 13, 16, 19), Sn1-Lpc (22:6), Vescicular
   1-Docosahexenoylglycerophosphocholine (Delta 4, 7, 10, 13, 16, 19), Sn1-Lpc (22:6) [extracellular space] -> 1-Docosahexenoylglycerophosphocholine (Delta 4, 7, 10, 13, 16, 19), Sn1-Lpc (22:6) [cytosol]

1228. Transport of 2-Linoleoylglycerophosphocholine
   H2O [cytosol] + ATP [cytosol] + 2-Linoleoylglycerophosphocholine [cytosol] -> H+ [cytosol] + ADP [cytosol] + Orthophosphate [cytosol] + 2-Linoleoylglycerophosphocholine [extracellular space]
   Genes: (ABCB4) or (ABCA1) or (ATP8B1) or (ATP8B2) or (ATP10A)

1229. Transport of 2-Linoleoylglycerophosphocholine, Vescicular
   2-Linoleoylglycerophosphocholine [extracellular space] -> 2-Linoleoylglycerophosphocholine [cytosol]

1230. Transport of 2-Oleoylglycerophosphocholine
   H2O [cytosol] + ATP [cytosol] + 2-Oleoylglycerophosphocholine [cytosol] -> H+ [cytosol] + ADP [cytosol] + Orthophosphate [cytosol] + 2-Oleoylglycerophosphocholine [extracellular space]
   Genes: (ABCB4) or (ABCA1) or (ATP8B1) or (ATP8B2) or (ATP10A)

1231. Transport of 2-Oleoylglycerophosphocholine, Vescicular
   2-Oleoylglycerophosphocholine [extracellular space] -> 2-Oleoylglycerophosphocholine [cytosol]

1232. Transport of 2-Stearoylglycerophosphocholine
   H2O [cytosol] + ATP [cytosol] + 2-Stearoylglycerophosphocholine [cytosol] -> H+ [cytosol] + ADP [cytosol] + Orthophosphate [cytosol] + 2-Stearoylglycerophosphocholine [extracellular space]
   Genes: (ABCB4) or (ABCA1) or (ATP8B1) or (ATP8B2) or (ATP10A)

1233. Transport of 2-Stearoylglycerophosphocholine, Vescicular
   2-Stearoylglycerophosphocholine [extracellular space] -> 2-Stearoylglycerophosphocholine [cytosol]

1234. Transport of 1-Arachidonoyl-Glycero-3-Phosphocholine
   H2O [cytosol] + ATP [cytosol] + 1-Arachidonoyl-Glycero-3-Phosphocholine [cytosol] -> H+ [cytosol] + ADP [cytosol] + Orthophosphate [cytosol] + 1-Arachidonoyl-Glycero-3-Phosphocholine [extracellular space]
   Genes: (ABCB4) or (ABCA1) or (ATP8B1) or (ATP8B2) or (ATP10A)

1235. Transport of 1-Arachidonoyl-Glycero-3-Phosphocholine, Vescicular
   1-Arachidonoyl-Glycero-3-Phosphocholine [extracellular space] -> 1-Arachidonoyl-Glycero-3-Phosphocholine [cytosol]

1236. Transport of 1-Docosahexaenoylglycerophosphocholine
   H2O [cytosol] + ATP [cytosol] + 1-Docosahexaenoylglycerophosphocholine [cytosol] -> H+ [cytosol] + ADP [cytosol] + Orthophosphate [cytosol] + 1-Docosahexaenoylglycerophosphocholine [extracellular space]
   Genes: (ABCB4) or (ABCA1) or (ATP8B1) or (ATP8B2) or (ATP10A)

1237. Transport of 1-Docosahexaenoylglycerophosphocholine, Vescicular
   1-Docosahexaenoylglycerophosphocholine [extracellular space] -> 1-Docosahexaenoylglycerophosphocholine [cytosol]

1238. Transport of 1-Eicosadienoylglycerophosphocholine (Delta 11, 14)
   H2O [cytosol] + ATP [cytosol] + 1-Eicosadienoylglycerophosphocholine (Delta 11,14) [cytosol] -> H+ [cytosol] + ADP [cytosol] + Orthophosphate [cytosol] + 1-Eicosadienoylglycerophosphocholine (Delta 11,14) [extracellular space]
   Genes: (ABCB4) or (ABCA1) or (ATP8B1) or (ATP8B2) or (ATP10A)

1239. Transport of 1-Eicosadienoylglycerophosphocholine (Delta 11, 14), Vescicular
   1-Eicosadienoylglycerophosphocholine (Delta 11,14) [extracellular space] -> 1-Eicosadienoylglycerophosphocholine (Delta 11,14) [cytosol]

1240. Transport of 1-Eicosatrienoylglycerophosphocholine (Delta 11, 14, 17)
   H2O [cytosol] + ATP [cytosol] + 1-Eicosatrienoylglycerophosphocholine (Delta 11, 14, 17) [cytosol] -> H+ [cytosol] + ADP [cytosol] + Orthophosphate [cytosol] + 1-Eicosatrienoylglycerophosphocholine (Delta 11, 14, 17) [extracellular space]
   Genes: (ABCB4) or (ABCA1) or (ATP8B1) or (ATP8B2) or (ATP10A)

1241. Transport of 1-Eicosatrienoylglycerophosphocholine (Delta 11, 14, 17), Vescicular
   1-Eicosatrienoylglycerophosphocholine (Delta 11, 14, 17) [extracellular space] -> 1-Eicosatrienoylglycerophosphocholine (Delta 11, 14, 17) [cytosol]

1242. Transport of 1-Heptadecanoylglycerophosphocholine
   H2O [cytosol] + ATP [cytosol] + 1-Heptadecanoylglycerophosphocholine [cytosol] -> H+ [cytosol] + ADP [cytosol] + Orthophosphate [cytosol] + 1-Heptadecanoylglycerophosphocholine [extracellular space]
   Genes: (ABCB4) or (ABCA1) or (ATP8B1) or (ATP8B2) or (ATP10A)

1243. Transport of 1-Heptadecanoylglycerophosphocholine, Vescicular
   1-Heptadecanoylglycerophosphocholine [extracellular space] -> 1-Heptadecanoylglycerophosphocholine [cytosol]

1244. Transport of 1-Linoleoylglycerophosphocholine (Delta 9, 12)
   H2O [cytosol] + ATP [cytosol] + 1-Linoleoylglycerophosphocholine (Delta 9,12) [cytosol] -> H+ [cytosol] + ADP [cytosol] + Orthophosphate [cytosol] + 1-Linoleoylglycerophosphocholine (Delta 9,12) [extracellular space]
   Genes: (ABCB4) or (ABCA1) or (ATP8B1) or (ATP8B2) or (ATP10A)

1245. Transport of 1-Linoleoylglycerophosphocholine (Delta 9, 12), Vescicular
   1-Linoleoylglycerophosphocholine (Delta 9,12) [extracellular space] -> 1-Linoleoylglycerophosphocholine (Delta 9,12) [cytosol]

1246. Transport of 1-Myristoylglycerophosphocholine
   H2O [cytosol] + ATP [cytosol] + 1-Myristoylglycerophosphocholine [cytosol] -> H+ [cytosol] + ADP [cytosol] + Orthophosphate [cytosol] + 1-Myristoylglycerophosphocholine [extracellular space]
   Genes: (ABCB4) or (ABCA1) or (ATP8B1) or (ATP8B2) or (ATP10A)

1247. Transport of 1-Myristoylglycerophosphocholine, Vescicular
   1-Myristoylglycerophosphocholine [extracellular space] -> 1-Myristoylglycerophosphocholine [cytosol]

1248. Transport of 1-Pentadecanoylglycerophosphocholine, Sn1-Lpc (15:0)
   H2O [cytosol] + ATP [cytosol] + 1-Pentadecanoylglycerophosphocholine, Sn1-Lpc (15:0) [cytosol] -> H+ [cytosol] + ADP [cytosol] + Orthophosphate [cytosol] + 1-Pentadecanoylglycerophosphocholine, Sn1-Lpc (15:0) [extracellular space]
   Genes: (ABCB4) or (ABCA1) or (ATP8B1) or (ATP8B2) or (ATP10A)

1249. Transport of 1-Pentadecanoylglycerophosphocholine, Sn1-Lpc (15:0), Vescicular
   1-Pentadecanoylglycerophosphocholine, Sn1-Lpc (15:0) [extracellular space] -> 1-Pentadecanoylglycerophosphocholine, Sn1-Lpc (15:0) [cytosol]

1250. Transport of 1-Octadeca-Trienoylglycerophosphocholine, Sn1-Lpc (18:3, Delta 9, 12, 15)
   H2O [cytosol] + ATP [cytosol] + 1-Octadeca-Trienoylglycerophosphocholine, Sn1-Lpc (18:3, Delta 9, 12, 15) [cytosol] -> H+ [cytosol] + ADP [cytosol] + Orthophosphate [cytosol] + 1-Octadeca-Trienoylglycerophosphocholine, Sn1-Lpc (18:3, Delta 9, 12, 15) [extracellular space]
   Genes: (ABCB4) or (ABCA1) or (ATP8B1) or (ATP8B2) or (ATP10A)

1251. Transport of 1-Octadeca-Trienoylglycerophosphocholine, Sn1-Lpc (18:3, Delta 9, 12, 15), Vescicular
   1-Octadeca-Trienoylglycerophosphocholine, Sn1-Lpc (18:3, Delta 9, 12, 15) [extracellular space] -> 1-Octadeca-Trienoylglycerophosphocholine, Sn1-Lpc (18:3, Delta 9, 12, 15) [cytosol]

1252. Transport of 1-Octadeca-Trienoylglycerophosphocholine, Sn1-Lpc (18:3, Delta 6, 9, 12)
   H2O [cytosol] + ATP [cytosol] + 1-Octadeca-Trienoylglycerophosphocholine, Sn1-Lpc (18:3, Delta 6, 9, 12) [cytosol] -> H+ [cytosol] + ADP [cytosol] + Orthophosphate [cytosol] + 1-Octadeca-Trienoylglycerophosphocholine, Sn1-Lpc (18:3, Delta 6, 9, 12) [extracellular space]
   Genes: (ABCB4) or (ABCA1) or (ATP8B1) or (ATP8B2) or (ATP10A)

1253. Transport of 1-Octadeca-Trienoylglycerophosphocholine, Sn1-Lpc (18:3, Delta 6, 9, 12), Vescicular
   1-Octadeca-Trienoylglycerophosphocholine, Sn1-Lpc (18:3, Delta 6, 9, 12) [extracellular space] -> 1-Octadeca-Trienoylglycerophosphocholine, Sn1-Lpc (18:3, Delta 6, 9, 12) [cytosol]

1254. Transport of 1-NoNADecanoylglycerophosphocholine, Sn1-Lpc (19:0)
   H2O [cytosol] + ATP [cytosol] + 1-Nonadecanoylglycerophosphocholine, Sn1-Lpc (19:0) [cytosol] -> H+ [cytosol] + ADP [cytosol] + Orthophosphate [cytosol] + 1-Nonadecanoylglycerophosphocholine, Sn1-Lpc (19:0) [extracellular space]
   Genes: (ABCB4) or (ABCA1) or (ATP8B1) or (ATP8B2) or (ATP10A)